EMBL GEMs Mogibacterium timidum ATCC 33093: Alternate Carbon Metabolism
Organism: Mogibacterium timidum ATCC 33093
32 reactions and 21 genes.
The model file names no subsystems; reactions are grouped by the subsystem or pathway that their identifiers have in BiGG, VMH, KEGG or MetaCyc, so a group may be only a fragment of its pathway.

1. S-Propane-1,2-diol facilitated transport (12PPDt)
   (S)-Propane-1,2-diol [extracellular space] <=> (S)-Propane-1,2-diol [cytosol]

2. Alcohol dehydrogenase (glycerol) (ALCD19), EC 1.1.1.72
   D-Glyceraldehyde + H+ + NADH <=> Glycerol + NAD+  (cytosol)

3. Glycerol kinase (GLYK), EC 2.7.1.30
   ATP + Glycerol => ADP + Glycerol 3-phosphate + H+  (cytosol)
   Genes: glpK

4. Glycerol-3-phosphate dehydrogenase (NADP) (G3PD2), EC 1.1.1.94
   Glycerol 3-phosphate + NADP+ <=> Dihydroxyacetone phosphate + H+ + NADPH  (cytosol)
   Genes: plsY

5. Allantoate amidohydrolase (ALLTAMH), EC 3.5.3.9
   Allantoate + 2 H+ + 2 H2O => CO2 + 2 Ammonium + (-)-Ureidoglycolate  (cytosol)
   Genes: WP_084645304.1

6. Ureidoglycolate dehydrogenase (URDGLYCD), EC 1.1.1.350
   NAD+ + (-)-Ureidoglycolate => H+ + NADH + Oxalureate  (cytosol)
   Genes: allD

7. N-acetyl-D-mannosamine kinase (AMANK), EC 2.7.1.60
   N-Acetyl-D-mannosamine + ATP => N-Acetyl-D-mannosamine 6-phosphate + ADP + H+  (cytosol)

8. N-acetylmannosamine 6-phosphate epimerase (AMANAPEr), EC 5.1.3.9
   N-Acetyl-D-mannosamine 6-phosphate <=> N-Acetyl-D-glucosamine 6-phosphate  (cytosol)

9. L-fucose isomerase (ARABDI), EC 5.3.1.3
   D Arabinose <=> D-Ribulose  (cytosol)
   Genes: mutS

10. Arginine deiminase (ARGDr), EC 3.5.3.6
   L-Arginine + H2O => L-Citrulline + Ammonium  (cytosol)
   Genes: HMPREF0581_RS03315

11. Dihydroxyacetone phosphotransferase (DHAPT), EC 2.7.1.121
   Dihydroxyacetone + Phosphoenolpyruvate => Dihydroxyacetone phosphate + Pyruvate  (cytosol)

12. Formyl-CoA Transferase (FORCT), EC 2.8.3.16
   Formyl-CoA + Oxalate <=> Formate + Oxalyl-CoA  (cytosol)
   Genes: HMPREF0581_RS08075

13. Galactokinase (GALKr), EC 2.7.1.6
   ATP + D-Galactose <=> ADP + Alpha-D-Galactose 1-phosphate + H+  (cytosol)
   Genes: HMPREF0581_RS04250

14. UDPglucose--hexose-1-phosphate uridylyltransferase (UGLT), EC 2.7.7.12
   Alpha-D-Galactose 1-phosphate + UDPglucose <=> D-Glucose 1-phosphate + UDPgalactose  (cytosol)

15. Phosphoglucomutase (PGMT), EC 5.4.2.5
   D-Glucose 1-phosphate <=> D-Glucose 6-phosphate  (cytosol)
   Genes: gpmI or glmM

16. UDPglucose 4-epimerase (UDPG4E), EC 5.1.3.2
   UDPglucose <=> UDPgalactose  (cytosol)
   Genes: WP_036380772.1

17. 3-hydroxyadipyl-CoA dehydrogenase (NAD+) (HADPCOADH3), EC 1.1.1.35
   (3S)-3-Hydroxyadipyl-CoA + NAD+ <=> H+ + NADH + 3-Oxoadipyl-CoA  (cytosol)

18. Hexokinase (D-fructose:ATP) (HEX7), EC 2.7.1.4
   ATP + D-Fructose => ADP + D-Fructose 6-phosphate + H+  (cytosol)

19. Mannose-6-phosphate isomerase (MAN6PI), EC 5.3.1.8
   D-Mannose 6-phosphate <=> D-Fructose 6-phosphate  (cytosol)

20. Hydroxypyruvate isomerase (HPYRI), EC 5.3.1.22
   Hydroxypyruvate <=> 2-Hydroxy-3-oxopropanoate  (cytosol)

21. Tartronate semialdehyde reductase (TRSARr), EC 1.1.1.60
   2-Hydroxy-3-oxopropanoate + H+ + NADH <=> (R)-Glycerate + NAD+  (cytosol)

22. Hydroxypyruvate reductase (NADH) (HPYRRx), EC 1.1.1.81
   H+ + Hydroxypyruvate + NADH => (R)-Glycerate + NAD+  (cytosol)
   Genes: WP_036379714.1

23. Ketoinositol reductase (INOSR)
   Myo-Inositol + NADP+ <=> H+ + NADPH + 2-Inosose  (cytosol)

24. Phosphoglycolate phosphatase (PGLYCP), EC 3.1.3.18
   2-Phosphoglycolate + H2O => Glycolate + Phosphate  (cytosol)
   Genes: HMPREF0581_RS02000 or HMPREF0581_RS04585

25. Phosphomannomutase (PMANM), EC 5.4.2.8
   D-Mannose 1-phosphate <=> D-Mannose 6-phosphate  (cytosol)
   Genes: HMPREF0581_RS07110

26. Pyruvate synthase (POR3b)
   2-Oxobutanoate + CoA + Ferredoxin (oxidized form 4:2) <=> CO2 + H+ + Propanoyl-CoA + Ferredoxin (reduced form 4:2)  (cytosol)
   Genes: HMPREF0581_RS04430 and HMPREF0581_RS04435 and HMPREF0581_RS05805 and WP_036380682.1

27. 4-methyl-2-oxopentaoate dehydrogenase (ferredoxin) (VOR1b)
   4-Methyl-2-oxopentanoate + CoA + Ferredoxin (oxidized form 4:2) <=> CO2 + H+ + Isovaleryl-CoA + Ferredoxin (reduced form 4:2)  (cytosol)
   Genes: HMPREF0581_RS04430 and HMPREF0581_RS04435 and HMPREF0581_RS05805 and WP_036380682.1

28. 3-methyl-2-oxobutanoate dehydrogenase (ferredoxin) (VOR2b)
   3-Methyl-2-oxobutanoate + CoA + Ferredoxin (oxidized form 4:2) <=> CO2 + H+ + Isobutyryl-CoA + Ferredoxin (reduced form 4:2)  (cytosol)
   Genes: HMPREF0581_RS04430 and HMPREF0581_RS04435 and HMPREF0581_RS05805 and WP_036380682.1

29. 3-methyl-2-oxopentanoate dehydrogenase (ferredoxin) (VOR3b)
   (S)-3-Methyl-2-oxopentanoate + CoA + Ferredoxin (oxidized form 4:2) <=> CO2 + H+ + 2-Methylbutanoyl-CoA + Ferredoxin (reduced form 4:2)  (cytosol)
   Genes: HMPREF0581_RS04430 and HMPREF0581_RS04435 and HMPREF0581_RS05805 and WP_036380682.1

30. 3-oxoacid CoA-transferase (Succinyl-CoA: 3-methylbutanoate) (OCOAT2r)
   Succinyl-CoA + 3-Methylbutanoic acid <=> Succinate + Isovaleryl-CoA  (cytosol)
   Genes: HMPREF0581_RS02860 or HMPREF0581_RS08035

31. Propanoyl-CoA: succinate CoA-transferase (PPCSCT), EC 2.8.3.1
   Propanoyl-CoA + Succinate => Propionate (n-C3:0) + Succinyl-CoA  (cytosol)
   Genes: HMPREF0581_RS02860

32. Acetate-CoA ligase (ADP-forming) (ACCOAL), EC 6.2.1.13
   ATP + CoA + Propionate (n-C3:0) => ADP + Phosphate + Propanoyl-CoA  (cytosol)